Corynebacterium glutamicum ATCC 13032 SEED model (ModelSEED/ProjectNotebooks): Mevalonate Branch of Isoprenoid Biosynthesis
Organism: Corynebacterium glutamicum ATCC 13032
10 reactions and 9 genes.

reaction | equation | compartment | EC | gene rule | PMID
1-Deoxy-D-xylulose-5-phosphate pyruvate-lyase (carboxylating) | Pyruvate + H+ + Glyceraldehyde3-phosphate => CO2 + 1-deoxy-D-xylulose5-phosphate | cytosol | 2.2.1.7 | peg.2627 | -
1-Deoxy-D-xylulose-5-phosphate isomeroreductase | NADP + 2-C-methyl-D-erythritol4-phosphate <=> NADPH + H+ + 1-deoxy-D-xylulose5-phosphate | cytosol | 1.1.1.267 | peg.1679 | -
isopentenyl-diphosphate:NAD(P)+ oxidoreductase | NADPH + H+ + 1-Hydroxy-2-methyl-2-butenyl 4-diphosphate => H2O + NADP + Isopentenyldiphosphate | cytosol | 1.17.1.2 | peg.983 | -
Isopentenyl-diphosphate delta3-delta2-isomerase | Isopentenyldiphosphate <=> DMAPP | cytosol | 5.3.3.2 | peg.2238 | -
di-trans,poly-cis-Decaprenyl-diphosphate:isopentenyl-diphosphate | 7 Isopentenyldiphosphate + trans,trans,cis-Geranylgeranyl diphosphate => 7 PPi + Bactoprenyl diphosphate | cytosol | 2.5.1.31 | (peg.2219) or (peg.875) | -
Farnesyl diphosphate:Isopentenyl diphosphate farnesyl transferase | Isopentenyldiphosphate + Farnesyldiphosphate => PPi + trans,trans,cis-Geranylgeranyl diphosphate | cytosol | 2.5.1.- | (peg.2219) or (peg.875) | -
dimethyallyl diphosphate:NADP+ oxidoreductase | NADPH + H+ + 1-Hydroxy-2-methyl-2-butenyl 4-diphosphate => H2O + NADP + DMAPP | cytosol | 1.17.1.2 | peg.983 | -
CTP: 2-C-Methyl-D-erythritol 4-phosphate cytidylyltransferase | CTP + 2-C-methyl-D-erythritol4-phosphate <=> PPi + 4--cytidine5-diphospho-2-C-methyl-D-erythritol | cytosol | 2.7.7.60 | peg.1424 | -
ATP: 4-(Cytidine 5'-diphospho)-2-C-methyl-D-erythritol | ATP + 4--cytidine5-diphospho-2-C-methyl-D-erythritol <=> ADP + 2-phospho-4--cytidine5-diphospho-2-C-methyl-D-erythritol | cytosol | 2.7.1.148 | peg.958 | -
2-Phospho-4-(cytidine 5'-diphospho)-2-C-methyl-D-erythritol | 2-phospho-4--cytidine5-diphospho-2-C-methyl-D-erythritol <=> CMP + 2-C-methyl-D-erythritol2-4-cyclodiphosphate | cytosol | 4.6.1.12 | peg.1423 | -